Drug metabolism in Bacillus mycoides CER057
Subsystem of AGORA2 Bacillus mycoides CER057, a genome-scale metabolic model of Bacillus mycoides CER057, version 2.01. It holds 8 reactions and 9 genes.

reaction | equation | compartment | EC | gene rule | PMID
5-aminosalicylic acid acetylation | 5-Aminosalicylic Acid (Mesalamine) + Acetyl-CoA -> N-Acetyl-5-Aminosalicylic Acid + Coenzyme A | cytosol | - | 1053198.3.2439_48.peg or 1053198.3.3315_48.peg | -
Glycerone Phosphate Phosphohydrolase (Fostamatinib) | O2 [extracellular space] + R788 (Fostamatinib) [extracellular space] -> Carbon dioxide [extracellular space] + proton [cytosol] + hydrogenphosphate [cytosol] + R406 [extracellular space] | several | - | 1053198.3.3155.peg or 1053198.3.4245.peg | -
Chloramphenicol Microbiota nitroreduction | Chloramphenicol + proton + Nicotinamide adenine dinucleotide phosphate - reduced <-> Water + Nicotinamide adenine dinucleotide phosphate + Nitrosochloramphenicol | cytosol | - | 1053198.3.2839.peg or 1053198.3.3156.peg | -
Clonazepam Microbiota nitroreduction | Clonazepam + 3 proton + 3 Nicotinamide adenine dinucleotide phosphate - reduced <-> 7-Aminoclonazepam + 2 Water + 3 Nicotinamide adenine dinucleotide phosphate | cytosol | - | 1053198.3.2839.peg or 1053198.3.3156.peg | -
Cytidine Deaminase (Gemcitabine) | Gemcitabine + Water + proton -> 2,2-Difluorodeoxyuridine + Ammonium | cytosol | - | 1053198.3.1712.peg or 1053198.3.4203.peg | -
Cytosine Deaminase (5-Fluorocytosine) | 5-Fluorocytosine + Water + proton -> 5-Fluorouracil + Ammonium | cytosol | - | 1053198.3.4383.peg | -
5-aminosalicylic acid acetylation | Acetyl-CoA + Isoniazid <-> N-Acetylisoniazid + Coenzyme A | cytosol | - | 1053198.3.2439_48.peg or 1053198.3.3315_48.peg | -
Nitrazepam Microbiota nitroreduction | 3 proton + 3 Nicotinamide adenine dinucleotide phosphate - reduced + Nitrazepam, Benzalin, Neozepam <-> 7-Amino Nitrozepam + 2 Water + 3 Nicotinamide adenine dinucleotide phosphate | cytosol | - | 1053198.3.2839.peg or 1053198.3.3156.peg | -